A KEGG organism pathway
Organism: Mannheimia bovis (Prokaryotes > Bacteria > other Gammaproteobacteria > Mannheimia)
Projected from a reference pathway through KEGG orthologs, so not all of it need apply to this organism.

## Reaction sequence 1
1. beta-D-Glucose 6-phosphate <=> D-Glucono-1,5-lactone 6-phosphate. beta-D-Glucose 6-phosphate + NADP+ <=> D-Glucono-1,5-lactone 6-phosphate + NADPH + H+ (R02736, EC 1.1.1.363, 1.1.1.49). Catalysed by glucose-6-phosphate 1-dehydrogenase: ICJ55_00550. Alternatively: beta-D-Glucose 6-phosphate + NAD+ <=> D-Glucono-1,5-lactone 6-phosphate + NADH + H+ (R10907, EC 1.1.1.363). Catalysed by glucose-6-phosphate 1-dehydrogenase: ICJ55_00550.
2. D-Glucono-1,5-lactone 6-phosphate <=> 6-Phospho-D-gluconate. D-Glucono-1,5-lactone 6-phosphate + H2O <=> 6-Phospho-D-gluconate (R02035, EC 3.1.1.31). Catalysed by 6-phosphogluconolactonase: pgl (ICJ55_00545).
3. 6-Phospho-D-gluconate <=> D-Ribulose 5-phosphate. 6-Phospho-D-gluconate + NADP+ <=> D-Ribulose 5-phosphate + CO2 + NADPH + H+ (R01528, EC 1.1.1.44). Catalysed by 6-phosphogluconate dehydrogenase: gnd (ICJ55_00525). Alternatively: 6-Phospho-D-gluconate + NAD+ <=> D-Ribulose 5-phosphate + CO2 + NADH + H+ (R10221, EC 1.1.1.343). Catalysed by 6-phosphogluconate dehydrogenase: gnd.
4. D-Ribulose 5-phosphate <=> D-Xylulose 5-phosphate (R01529, EC 5.1.3.1). Catalysed by ribulose-phosphate 3-epimerase: rpe (ICJ55_00870).
5. From the product of step 3: D-Ribulose 5-phosphate <=> D-Ribose 5-phosphate. D-Ribose 5-phosphate <=> D-Ribulose 5-phosphate (R01056, EC 5.3.1.6). Catalysed by ribose 5-phosphate isomerase A: rpiA (ICJ55_01055).
6. D-Ribose 5-phosphate + D-Xylulose 5-phosphate <=> Sedoheptulose 7-phosphate + D-Glyceraldehyde 3-phosphate. Sedoheptulose 7-phosphate + D-Glyceraldehyde 3-phosphate <=> D-Ribose 5-phosphate + D-Xylulose 5-phosphate (R01641, EC 2.2.1.1). Catalysed by transketolase: tkt (ICJ55_09325).
7. Sedoheptulose 7-phosphate + D-Glyceraldehyde 3-phosphate <=> D-Erythrose 4-phosphate + D-Fructose 6-phosphate (R08575, EC 2.2.1.2). Catalysed by transaldolase: tal (ICJ55_04075).
8. D-Erythrose 4-phosphate + D-Xylulose 5-phosphate <=> D-Fructose 6-phosphate + D-Glyceraldehyde 3-phosphate. D-Fructose 6-phosphate + D-Glyceraldehyde 3-phosphate <=> D-Erythrose 4-phosphate + D-Xylulose 5-phosphate (R01067, EC 2.2.1.1). Catalysed by transketolase: tkt.
9. D-Fructose 6-phosphate <=> alpha-D-Glucose 6-phosphate. alpha-D-Glucose 6-phosphate <=> D-Fructose 6-phosphate (R13199, EC 5.3.1.9). Catalysed by glucose-6-phosphate isomerase: pgi (ICJ55_05285).
10. alpha-D-Glucose 6-phosphate <=> beta-D-Glucose 6-phosphate (R02739, EC 5.1.3.15, 5.3.1.9). Catalysed by glucose-6-phosphate 1-epimerase: ICJ55_00820; glucose-6-phosphate isomerase: pgi.

## Reaction sequence 2
1. Acetyl-CoA <=> Acetyl phosphate. Acetyl-CoA + Orthophosphate <=> CoA + Acetyl phosphate (R00230, EC 2.3.1.8). Catalysed by phosphate acetyltransferase: pta (ICJ55_07930).
2. Acetyl phosphate <=> Acetate. ATP + Acetate <=> ADP + Acetyl phosphate (R00315, EC 2.7.2.1). Catalysed by acetate kinase: ICJ55_07925.

## Reaction sequence 3
1. Phosphoenolpyruvate + CO2 <=> Oxaloacetate. Orthophosphate + Oxaloacetate <=> H2O + Phosphoenolpyruvate + CO2 (R00345, EC 4.1.1.31). Catalysed by phosphoenolpyruvate carboxylase: ppc (ICJ55_06150).
2. Oxaloacetate <=> (S)-Malate. (S)-Malate + NAD+ <=> Oxaloacetate + NADH + H+ (R00342, EC 1.1.1.37). Catalysed by malate dehydrogenase: mdh (ICJ55_10585).

## Reaction sequence 4 (genes listed for only part of it)
1. CO2 + D-Ribulose 1,5-bisphosphate <=> 3-Phospho-D-glycerate. Reaction R00024. No gene is listed for this step.
2. 3-Phospho-D-glycerate <=> 3-Phospho-D-glyceroyl phosphate. ATP + 3-Phospho-D-glycerate <=> ADP + 3-Phospho-D-glyceroyl phosphate (R01512, EC 2.7.2.3). Catalysed by phosphoglycerate kinase: ICJ55_09965.
3. 3-Phospho-D-glyceroyl phosphate <=> D-Glyceraldehyde 3-phosphate. D-Glyceraldehyde 3-phosphate + Orthophosphate + NAD+ <=> 3-Phospho-D-glyceroyl phosphate + NADH + H+ (R01061, EC 1.2.1.12). Catalysed by glyceraldehyde 3-phosphate dehydrogenase (phosphorylating): gap (ICJ55_08400).
4. D-Glyceraldehyde 3-phosphate <=> Glycerone phosphate (R01015, EC 5.3.1.1). Catalysed by triosephosphate isomerase (TIM): tpiA (ICJ55_00915).
5. D-Glyceraldehyde 3-phosphate + Glycerone phosphate <=> D-Fructose 1,6-bisphosphate. D-Fructose 1,6-bisphosphate <=> Glycerone phosphate + D-Glyceraldehyde 3-phosphate (R01068, EC 4.1.2.13). Catalysed by fructose-bisphosphate aldolase, class II: fbaA (ICJ55_09960).
6. D-Fructose 1,6-bisphosphate <=> D-Fructose 6-phosphate. D-Fructose 1,6-bisphosphate + H2O <=> D-Fructose 6-phosphate + Orthophosphate (R00762, EC 3.1.3.11). Catalysed by fructose-1,6-bisphosphatase II: glpX (ICJ55_07970); fructose-1,6-bisphosphatase I: fbp (ICJ55_00815).
7. D-Fructose 6-phosphate + D-Glyceraldehyde 3-phosphate <=> D-Erythrose 4-phosphate + D-Xylulose 5-phosphate. Reaction R01067 (tkt), as in step 8 of reaction sequence 1.
8. D-Erythrose 4-phosphate + Glycerone phosphate <=> Sedoheptulose 1,7-bisphosphate. Sedoheptulose 1,7-bisphosphate <=> Glycerone phosphate + D-Erythrose 4-phosphate (R01829, EC 4.1.2.13). Catalysed by fructose-bisphosphate aldolase, class II: fbaA.
9. From the product of step 7: D-Erythrose 4-phosphate + D-Fructose 6-phosphate <=> Sedoheptulose 7-phosphate + D-Glyceraldehyde 3-phosphate. Reaction R08575 (tal), as in step 7 of reaction sequence 1.
10. From the product of step 8: Sedoheptulose 1,7-bisphosphate <=> Sedoheptulose 7-phosphate. Reaction R01845. No gene is listed for this step.
11. Sedoheptulose 7-phosphate + D-Glyceraldehyde 3-phosphate <=> D-Ribose 5-phosphate + D-Xylulose 5-phosphate. Reaction R01641 (tkt), as in step 6 of reaction sequence 1.
12. D-Ribose 5-phosphate <=> D-Ribulose 5-phosphate. Reaction R01056 (rpiA), as in step 5 of reaction sequence 1.
13. From the product of step 11: D-Xylulose 5-phosphate <=> D-Ribulose 5-phosphate. Reaction R01529 (rpe), as in step 4 of reaction sequence 1.
14. D-Ribulose 5-phosphate <=> D-Ribulose 1,5-bisphosphate. Reaction R01523. No gene is listed for this step.

## Reaction sequence 5 (genes listed for only part of it)
1. Acetyl-CoA <=> Pyruvate. Reaction R01196 or R10866. No gene is listed for this step.
2. Pyruvate <=> Phosphoenolpyruvate. Reaction R00199 or R00206. No gene is listed for this step.
3. Phosphoenolpyruvate <=> Oxaloacetate. Reaction R00345 (ppc), as in step 1 of reaction sequence 3.
4. Oxaloacetate <=> (S)-Malate. Reaction R00342 (mdh), as in step 2 of reaction sequence 3.
5. (S)-Malate <=> Fumarate. (S)-Malate <=> Fumarate + H2O (R01082, EC 4.2.1.2). Catalysed by fumarate hydratase, class II: fumC (ICJ55_02675).
6. Fumarate <=> Succinate. Quinone + Succinate <=> Hydroquinone + Fumarate (R02164, EC 1.3.5.1). Catalysed by succinate dehydrogenase flavoprotein subunit: frdA (ICJ55_02610); succinate dehydrogenase iron-sulfur subunit: ICJ55_02615; succinate dehydrogenase subunit C: frdC (ICJ55_02620); succinate dehydrogenase subunit D: frdD (ICJ55_02625).
7. Succinate <=> Succinyl-CoA. ATP + Succinate + CoA <=> ADP + Orthophosphate + Succinyl-CoA (R00405, EC 6.2.1.5). Catalysed by succinyl-CoA synthetase alpha subunit: sucD (ICJ55_08535); succinyl-CoA synthetase beta subunit: sucC (ICJ55_08530).
8. Succinyl-CoA <=> 2-Oxoglutarate. Reaction R01197. No gene is listed for this step.
9. 2-Oxoglutarate <=> Isocitrate. Isocitrate + NADP+ <=> 2-Oxoglutarate + CO2 + NADPH + H+ (R00267, EC 1.1.1.42). Catalysed by isocitrate dehydrogenase: icd (ICJ55_07820).
10. Isocitrate <=> cis-Aconitate. Isocitrate <=> cis-Aconitate + H2O (R01900, EC 4.2.1.3). Catalysed by aconitate hydratase 2 / 2-methylisocitrate dehydratase: acnB (ICJ55_07825).
11. cis-Aconitate <=> Citrate. Citrate <=> cis-Aconitate + H2O (R01325, EC 4.2.1.3). Catalysed by aconitate hydratase 2 / 2-methylisocitrate dehydratase: acnB.
12. Citrate <=> (3S)-Citryl-CoA. Reaction R01322. No gene is listed for this step.
13. (3S)-Citryl-CoA <=> Oxaloacetate + Acetyl-CoA. Reaction R00354. No gene is listed for this step.

## Reaction sequence 6 (genes listed for only part of it)
1. Glycine <=> L-Serine. 5,10-Methylenetetrahydrofolate + Glycine + H2O <=> Tetrahydrofolate + L-Serine (R00945, EC 2.1.2.1). Catalysed by glycine hydroxymethyltransferase: ICJ55_04915.
2. L-Serine <=> Hydroxypyruvate. Reaction R00588. No gene is listed for this step.
3. Hydroxypyruvate <=> D-Glycerate. D-Glycerate + NAD+ <=> Hydroxypyruvate + NADH + H+ (R01388, EC 1.1.1.29). Catalysed by glycerate dehydrogenase: ICJ55_10385.
4. D-Glycerate <=> 2-Phospho-D-glycerate. D-Glycerate + ATP <=> 2-Phospho-D-glycerate + ADP (R08572, EC 2.7.1.165). Catalysed by glycerate 2-kinase: ICJ55_01800.
5. 2-Phospho-D-glycerate <=> Phosphoenolpyruvate. 2-Phospho-D-glycerate <=> Phosphoenolpyruvate + H2O (R00658, EC 4.2.1.11). Catalysed by enolase 1/2/3: eno (ICJ55_09740).
6. Phosphoenolpyruvate <=> Oxaloacetate. Reaction R00345 (ppc), as in step 1 of reaction sequence 3.
7. Oxaloacetate <=> (S)-Malate. Reaction R00342 (mdh), as in step 2 of reaction sequence 3.
8. (S)-Malate <=> L-Malyl-CoA. Reaction R01256. No gene is listed for this step.
9. L-Malyl-CoA <=> Glyoxylate. Reaction R00473. No gene is listed for this step.
10. Glyoxylate <=> Glycine. Reaction R00588. No gene is listed for this step.

## Reaction sequence 7 (genes listed for only part of it)
1. L-Aspartate <=> 4-Phospho-L-aspartate. ATP + L-Aspartate <=> ADP + 4-Phospho-L-aspartate (R00480, EC 2.7.2.4). Catalysed by aspartate kinase: lysC (ICJ55_08240); bifunctional aspartokinase / homoserine dehydrogenase 1: thrA (ICJ55_05445).
2. 4-Phospho-L-aspartate <=> L-Aspartate 4-semialdehyde. L-Aspartate 4-semialdehyde + Orthophosphate + NADP+ <=> 4-Phospho-L-aspartate + NADPH + H+ (R02291, EC 1.2.1.11). Catalysed by aspartate-semialdehyde dehydrogenase: asd (ICJ55_09940).
3. L-Aspartate 4-semialdehyde <=> L-2,4-Diaminobutanoate. L-Glutamate + L-Aspartate 4-semialdehyde <=> 2-Oxoglutarate + L-2,4-Diaminobutanoate (R06977, EC 2.6.1.76). Catalysed by diaminobutyrate-2-oxoglutarate transaminase: ICJ55_03295.
4. L-2,4-Diaminobutanoate <=> N(gamma)-Acetyldiaminobutyrate. Reaction R06978. No gene is listed for this step.
5. N(gamma)-Acetyldiaminobutyrate <=> Ectoine. Reaction R06979. No gene is listed for this step.

## Reaction sequence 8 (genes listed for only part of it)
1. Ascorbate <=> L-Ascorbate 6-phosphate. Reaction R07671. No gene is listed for this step.
2. L-Ascorbate 6-phosphate <=> 3-Dehydro-L-gulonate 6-phosphate. Reaction R07677. No gene is listed for this step.
3. 3-Dehydro-L-gulonate 6-phosphate <=> L-Xylulose 5-phosphate. 3-Dehydro-L-gulonate 6-phosphate + H+ <=> L-Xylulose 5-phosphate + CO2 (R07125, EC 4.1.1.85). Catalysed by 3-dehydro-L-gulonate-6-phosphate decarboxylase: ICJ55_01805.
4. L-Xylulose 5-phosphate <=> L-Ribulose 5-phosphate. L-Ribulose 5-phosphate <=> L-Xylulose 5-phosphate (R03244, EC 5.1.3.22). Catalysed by L-ribulose-5-phosphate 3-epimerase: ICJ55_01810.
5. L-Ribulose 5-phosphate <=> D-Xylulose 5-phosphate (R05850, EC 5.1.3.4). Catalysed by L-ribulose-5-phosphate 4-epimerase: ICJ55_01815.

## Reaction sequence 9
1. Nitrate => Nitrite. Nitrite + Acceptor + H2O <=> Nitrate + Reduced acceptor (R00798, EC 1.7.99.-). Catalysed by nitrate reductase (cytochrome): napA (ICJ55_03320); nitrate reductase (cytochrome), electron transfer subunit: ICJ55_03335. Alternatively: 2 Ferrocytochrome + Nitrate <=> 2 Ferricytochrome + Nitrite + H2O (R03071, EC 1.9.6.1). Catalysed by nitrate reductase (cytochrome): napA.
2. Nitrite <=> Ammonia. Ammonia + 2 H2O + 6 Ferricytochrome c <=> Nitrite + 6 Ferrocytochrome c + 6 H+ (R05712, EC 1.7.2.2). Catalysed by nitrite reductase (cytochrome c-552): nrfA (ICJ55_04630).

## Further reactions
- Acetyl-CoA <=> Malonyl-CoA. ATP + Acetyl-CoA + HCO3- <=> ADP + Orthophosphate + Malonyl-CoA (R00742, EC 6.4.1.2). Catalysed by acetyl-CoA carboxylase, biotin carboxylase subunit: accC (ICJ55_02855); acetyl-CoA carboxylase carboxyl transferase subunit alpha: accA (ICJ55_03145); acetyl-CoA carboxylase carboxyl transferase subunit beta: accD (ICJ55_07755); acetyl-CoA carboxylase biotin carboxyl carrier protein: ICJ55_02860.
- Acetaldehyde <=> Acetyl-CoA. Acetaldehyde + CoA + NAD+ <=> Acetyl-CoA + NADH + H+ (R00228, EC 1.2.1.10). Catalysed by acetaldehyde dehydrogenase / alcohol dehydrogenase: adhE (ICJ55_05850).
- Oxaloacetate + Acetyl-CoA <=> Citrate. Citrate + CoA <=> Acetyl-CoA + H2O + Oxaloacetate (R00351, EC 2.3.3.1). Catalysed by citrate synthase: ICJ55_07815.
- Isocitrate <=> Oxalosuccinate. Isocitrate + NADP+ <=> Oxalosuccinate + NADPH + H+ (R01899, EC 1.1.1.42). Catalysed by isocitrate dehydrogenase: icd.
- Oxalosuccinate <=> 2-Oxoglutarate. Oxalosuccinate <=> 2-Oxoglutarate + CO2 (R00268, EC 1.1.1.42). Catalysed by isocitrate dehydrogenase: icd.
- 2-Oxoglutarate <=> L-Glutamate. L-Glutamate + NADP+ + H2O <=> 2-Oxoglutarate + Ammonia + NADPH + H+ (R00248, EC 1.4.1.4). Catalysed by glutamate dehydrogenase (NADP+): gdhA (ICJ55_08080).
- 5-Oxopentanoate <=> Glutarate. 5-Oxopentanoate + NAD+ + H2O <=> Glutarate + NADH + H+ (R02401, EC 1.2.1.20). Catalysed by succinate-semialdehyde dehydrogenase / glutarate-semialdehyde dehydrogenase: ICJ55_01495.
- L-Lysine <=> D-Lysine (R00460, EC 5.1.1.10). Catalysed by amino-acid racemase: ICJ55_00535.
- 10-Formyltetrahydrofolate <=> 5,10-Methenyltetrahydrofolate. 5,10-Methenyltetrahydrofolate + H2O <=> 10-Formyltetrahydrofolate + H+ (R01655, EC 3.5.4.9). Catalysed by methylenetetrahydrofolate dehydrogenase (NADP+) / methenyltetrahydrofolate cyclohydrolase: folD (ICJ55_06095).
- 5,10-Methenyltetrahydrofolate <=> 5,10-Methylenetetrahydrofolate. 5,10-Methylenetetrahydrofolate + NADP+ <=> 5,10-Methenyltetrahydrofolate + NADPH (R01220, EC 1.5.1.5). Catalysed by methylenetetrahydrofolate dehydrogenase (NADP+) / methenyltetrahydrofolate cyclohydrolase: folD.
- (2R)-3-Sulfolactate <=> 3-Sulfopyruvate. (2R)-3-Sulfolactate + NAD+ <=> 3-Sulfopyruvate + NADH + H+ (R07136, EC 1.1.1.37). Catalysed by malate dehydrogenase: mdh.
- D-Fructose 6-phosphate <=> D-Fructose 1,6-bisphosphate. ATP + D-Fructose 6-phosphate <=> ADP + D-Fructose 1,6-bisphosphate (R00756, EC 2.7.1.11). Catalysed by 6-phosphofructokinase 1: pfkA (ICJ55_09640).
- Oxaloacetate <=> Phosphoenolpyruvate. ATP + Oxaloacetate <=> ADP + Phosphoenolpyruvate + CO2 (R00341, EC 4.1.1.49). Catalysed by phosphoenolpyruvate carboxykinase (ATP): pckA (ICJ55_08690).
- (S)-Malate <=> Pyruvate + CO2. (S)-Malate + NADP+ <=> Pyruvate + CO2 + NADPH + H+ (R00216, EC 1.1.1.40). Catalysed by malate dehydrogenase (oxaloacetate-decarboxylating)(NADP+): ICJ55_10555.
- Sulfite <=> Hydrogen sulfide. Hydrogen sulfide + 3 NADP+ + 3 H2O <=> Sulfite + 3 NADPH + 3 H+ (R00858, EC 1.8.1.2). Catalysed by sulfite reductase (NADPH) flavoprotein alpha-component: ICJ55_01695.
- (Z)-But-2-ene-1,2,3-tricarboxylate <=> (2S,3R)-3-Hydroxybutane-1,2,3-tricarboxylate. (2S,3R)-3-Hydroxybutane-1,2,3-tricarboxylate <=> (Z)-But-2-ene-1,2,3-tricarboxylate + H2O (R04425, EC 4.2.1.99). Catalysed by aconitate hydratase 2 / 2-methylisocitrate dehydratase: acnB.
- Ethylene glycol <=> Glycolaldehyde. Ethylene glycol + NAD+ <=> Glycolaldehyde + NADH + H+ (R01781, EC 1.1.1.77). Catalysed by lactaldehyde reductase: fucO (ICJ55_02120).
- Glycolaldehyde <=> Glycolate. Glycolaldehyde + NAD+ + H2O <=> Glycolate + NADH + H+ (R01333, EC 1.2.1.21). Catalysed by lactaldehyde dehydrogenase / glycolaldehyde dehydrogenase: aldA (ICJ55_02125).
- Glycolate <=> Glyoxylate. Glycolate + NAD+ <=> Glyoxylate + NADH + H+ (R00717, EC 1.1.1.29). Catalysed by glycerate dehydrogenase: ICJ55_10385.
- Pyruvate <=> Phosphoenolpyruvate. ATP + Pyruvate <=> ADP + Phosphoenolpyruvate (R00200, EC 2.7.1.40). Catalysed by pyruvate kinase: pyk (ICJ55_05190).
- Pyruvate <=> Acetyl-CoA. Pyruvate + CoA + NAD+ <=> Acetyl-CoA + CO2 + NADH + H+ (R00209, EC 1.2.1.104). Catalysed by pyruvate dehydrogenase E1 component: aceE (ICJ55_06820); dihydrolipoyl dehydrogenase: lpdA (ICJ55_06830); pyruvate dehydrogenase E2 component (dihydrolipoyllysine-residue acetyltransferase): aceF (ICJ55_06825).
- Pyruvate <=> Acetyl-CoA. Acetyl-CoA + Formate <=> CoA + Pyruvate (R00212, EC 2.3.1.54). Catalysed by formate C-acetyltransferase: pflB (ICJ55_04860).
- Succinate semialdehyde <=> Succinate. Succinate semialdehyde + NAD+ + H2O <=> Succinate + NADH + H+ (R00713, EC 1.2.1.16). Catalysed by succinate-semialdehyde dehydrogenase / glutarate-semialdehyde dehydrogenase: ICJ55_01495.
- Succinate semialdehyde <=> Succinate. Succinate semialdehyde + NADP+ + H2O <=> Succinate + NADPH + H+ (R00714, EC 1.2.1.16, 1.2.1.79). Catalysed by succinate-semialdehyde dehydrogenase / glutarate-semialdehyde dehydrogenase: ICJ55_01495.
- 2-Oxoglutarate <=> Succinyl-CoA. 2-Oxoglutarate + CoA + NAD+ <=> Succinyl-CoA + CO2 + NADH + H+ (R08549, EC 1.2.1.105). Catalysed by 2-oxoglutarate dehydrogenase E1 component: sucA (ICJ55_08520); dihydrolipoyl dehydrogenase: lpdA; 2-oxoglutarate dehydrogenase E2 component (dihydrolipoamide succinyltransferase): odhB (ICJ55_08525).
- L-Glutamate <=> L-Glutamyl-tRNA(Glu). tRNA(Glu) + L-Glutamate + ATP <=> L-Glutamyl-tRNA(Glu) + Diphosphate + AMP (R05578, EC 6.1.1.17). Catalysed by glutamyl-tRNA synthetase: gltX (ICJ55_00330).
- L-Glutamyl-tRNA(Glu) <=> (S)-4-Amino-5-oxopentanoate. L-Glutamyl-tRNA(Glu) + NADPH + H+ <=> (S)-4-Amino-5-oxopentanoate + tRNA(Glu) + NADP+ (R04109, EC 1.2.1.70). Catalysed by glutamyl-tRNA reductase: ICJ55_09080.
- (S)-4-Amino-5-oxopentanoate <=> 5-Aminolevulinate. 5-Aminolevulinate <=> (S)-4-Amino-5-oxopentanoate (R02272, EC 5.4.3.8). Catalysed by glutamate-1-semialdehyde 2,1-aminomutase: hemL (ICJ55_01390).
- 5-Aminolevulinate <=> Porphobilinogen. 2 5-Aminolevulinate <=> Porphobilinogen + 2 H2O (R00036, EC 4.2.1.24). Catalysed by porphobilinogen synthase: hemB (ICJ55_01320).
- Porphobilinogen <=> Hydroxymethylbilane. 4 Porphobilinogen + H2O <=> Hydroxymethylbilane + 4 Ammonia (R00084, EC 2.5.1.61). Catalysed by hydroxymethylbilane synthase: hemC (ICJ55_05855).
- Hydroxymethylbilane <=> Uroporphyrinogen III. Hydroxymethylbilane <=> Uroporphyrinogen III + H2O (R03165, EC 4.2.1.75). Catalysed by uroporphyrinogen-III synthase: ICJ55_05860.
- Uroporphyrinogen III <=> Precorrin 2. 2 S-Adenosyl-L-methionine + Uroporphyrinogen III <=> 2 S-Adenosyl-L-homocysteine + Precorrin 2 (R03194, EC 2.1.1.107). Catalysed by uroporphyrin-III C-methyltransferase: ICJ55_05865.
- 3-Phospho-D-glycerate <=> 3-Phosphonooxypyruvate. 3-Phospho-D-glycerate + NAD+ <=> 3-Phosphonooxypyruvate + NADH + H+ (R01513, EC 1.1.1.95). Catalysed by D-3-phosphoglycerate dehydrogenase / 2-oxoglutarate reductase: serA (ICJ55_01050).
- Glycerone phosphate <=> Methylglyoxal. Glycerone phosphate <=> Methylglyoxal + Orthophosphate (R01016, EC 4.2.3.3). Catalysed by methylglyoxal synthase: mgsA (ICJ55_03900).
- D-Ribose 5-phosphate <=> 5-Phospho-alpha-D-ribose 1-diphosphate. ATP + D-Ribose 5-phosphate <=> AMP + 5-Phospho-alpha-D-ribose 1-diphosphate (R01049, EC 2.7.6.1). Catalysed by ribose-phosphate pyrophosphokinase: ICJ55_06810.
- Glutaconyl-1-CoA <=> Crotonoyl-CoA. Glutaconyl-1-CoA <=> Crotonoyl-CoA + CO2 (R03028, EC 1.3.8.6, 7.2.4.5). Catalysed by carboxybiotin decarboxylase: ICJ55_04215.
- L-Serine <=> O-Acetyl-L-serine. L-Serine + Acetyl-CoA <=> O-Acetyl-L-serine + CoA (R00586, EC 2.3.1.30). Catalysed by serine O-acetyltransferase: cysE (ICJ55_01000).
- Hydrogen sulfide + O-Acetyl-L-serine <=> Acetate + L-Cysteine. O-Acetyl-L-serine + Hydrogen sulfide <=> L-Cysteine + Acetate (R00897, EC 2.5.1.47). Catalysed by cysteine synthase: cysK (ICJ55_05435).
- L-Serine <=> 5,10-Methylenetetrahydromethanopterin. L-Serine + 5,6,7,8-Tetrahydromethanopterin <=> 5,10-Methylenetetrahydromethanopterin + Glycine + H2O (R09099, EC 2.1.2.1). Catalysed by glycine hydroxymethyltransferase: ICJ55_04915.
- 2-Phospho-D-glycerate <=> 3-Phospho-D-glycerate (R01518, EC 5.4.2.11). Catalysed by 2,3-bisphosphoglycerate-dependent phosphoglycerate mutase: ICJ55_06695.
- alpha-D-Glucose 6-phosphate <=> beta-D-Fructose 6-phosphate (R02740, EC 5.3.1.9). Catalysed by glucose-6-phosphate isomerase: pgi.
- 4-Hydroxybenzoate <=> Phenol. 4-Hydroxybenzoate <=> Phenol + CO2 (R01238, EC 4.1.1.61). Catalysed by flavin prenyltransferase: ICJ55_08170.
- Formate <=> CO2. Formate + NAD+ <=> H+ + CO2 + NADH (R00519, EC 1.17.1.9). Catalysed by formate dehydrogenase major subunit: fdnG (ICJ55_10245); formate dehydrogenase iron-sulfur subunit: fdxH (ICJ55_10250); formate dehydrogenase subunit gamma: ICJ55_10255.
- D-Gluconic acid <=> 6-Phospho-D-gluconate. ATP + D-Gluconic acid <=> ADP + 6-Phospho-D-gluconate (R01737, EC 2.7.1.12). Catalysed by gluconokinase: ICJ55_01505.
- L-Aspartate 4-semialdehyde <=> (2S,4S)-4-Hydroxy-2,3,4,5-tetrahydrodipicolinate. L-Aspartate 4-semialdehyde + Pyruvate <=> (2S,4S)-4-Hydroxy-2,3,4,5-tetrahydrodipicolinate + H2O (R10147, EC 4.3.3.7). Catalysed by 4-hydroxy-tetrahydrodipicolinate synthase: dapA (ICJ55_06115).
- L-2,4-Diaminobutanoate <=> 1,3-Diaminopropane. L-2,4-Diaminobutanoate <=> 1,3-Diaminopropane + CO2 (R07650, EC 4.1.1.86). Catalysed by L-2,4-diaminobutyrate decarboxylase: ICJ55_03300.
- (S)-Allantoin <=> Allantoate. (S)-Allantoin + H2O <=> Allantoate (R02425, EC 3.5.2.5). Catalysed by allantoinase: allB (ICJ55_06400), allB (ICJ55_06450).
- Ammonia <=> L-Glutamine. ATP + L-Glutamate + Ammonia <=> ADP + Orthophosphate + L-Glutamine (R00253, EC 6.3.1.2). Catalysed by glutamine synthetase: glnA (ICJ55_03495).
- (S)-Ureidoglycolate <=> Oxalureate. (S)-Ureidoglycolate + NAD+ <=> Oxalureate + NADH + H+ (R02935, EC 1.1.1.350). Catalysed by ureidoglycolate dehydrogenase (NAD+): allD (ICJ55_06420).
- (S)-Ureidoglycolate <=> Oxalureate. (S)-Ureidoglycolate + NADP+ <=> Oxalureate + NADPH + H+ (R02936, EC 1.1.1.154). Catalysed by ureidoglycolate dehydrogenase (NAD+): allD.
- Allantoate <=> (S)-Ureidoglycine. Allantoate + H2O <=> (S)-Ureidoglycine + Ammonia + CO2 (R02423, EC 3.5.3.9). Catalysed by allantoate deiminase: ICJ55_06445.
- (S)-Ureidoglycine <=> (S)-Ureidoglycolate. (S)-Ureidoglycine + H2O <=> (S)-Ureidoglycolate + Ammonia (R05554, EC 3.5.3.26). Catalysed by (S)-ureidoglycine aminohydrolase: ICJ55_06415.
- 3'-Phosphoadenylyl sulfate <=> Adenylyl sulfate. 3'-Phosphoadenylyl sulfate + H2O <=> Adenylyl sulfate + Orthophosphate (R00508, EC 3.1.3.7). Catalysed by 3'(2'), 5'-bisphosphate nucleotidase: cysQ (ICJ55_00555).
- O-Succinyl-L-homoserine + Hydrogen sulfide <=> L-Homocysteine + Succinate (R01288, EC 2.5.1.48). Catalysed by cystathionine gamma-synthase: ICJ55_07850.
- Thiosulfate <=> Sulfite. Thiosulfate + Cyanide ion <=> Sulfite + Thiocyanate (R01931, EC 2.8.1.1). Catalysed by thiosulfate sulfurtransferase: glpE (ICJ55_10495).
- Thiosulfate <=> Tetrathionate. Tetrathionate + 2 e- <=> 2 Thiosulfate (R10150). Catalysed by tetrathionate reductase subunit A: ttrA (ICJ55_06940); tetrathionate reductase subunit B: ttrB (ICJ55_06950); tetrathionate reductase subunit C: nrfD (ICJ55_06945).
- Carbamoyl phosphate <=> Ammonia + CO2. ATP + Ammonia + HCO3- <=> ADP + Carbamoyl phosphate + H2O (R00150, EC 2.7.2.2). Catalysed by carbamate kinase: arcC (ICJ55_06430).
- D-Glucose 1-phosphate <=> UDP-glucose. UTP + D-Glucose 1-phosphate <=> Diphosphate + UDP-glucose (R00289, EC 2.7.7.9). Catalysed by UTP--glucose-1-phosphate uridylyltransferase: galU (ICJ55_08290).
- O-Phospho-L-serine <=> L-Serine. O-Phospho-L-serine + H2O <=> L-Serine + Orthophosphate (R00582, EC 3.1.3.3). Catalysed by phosphoserine phosphatase: serB (ICJ55_10600).
- (R)-Lactate <=> Pyruvate. (R)-Lactate + NAD+ <=> Pyruvate + NADH + H+ (R00704, EC 1.1.1.28). Catalysed by D-lactate dehydrogenase (quinone): dld (ICJ55_09865).
- Ethanol <=> Acetaldehyde. Ethanol + NADP+ <=> Acetaldehyde + NADPH + H+ (R00746, EC 1.1.1.2). Catalysed by alcohol dehydrogenase (NADP+): ICJ55_03685.
- Ethanol <=> Acetaldehyde. Ethanol + NAD+ <=> Acetaldehyde + NADH + H+ (R00754, EC 1.1.1.1). Catalysed by acetaldehyde dehydrogenase / alcohol dehydrogenase: adhE.
- D-Fructose 1-phosphate <=> Glycerone phosphate. D-Fructose 1-phosphate <=> Glycerone phosphate + D-Glyceraldehyde (R02568, EC 4.1.2.13). Catalysed by fructose-bisphosphate aldolase, class II: fbaA.
- alpha-D-Glucose <=> beta-D-Glucose (R01602, EC 5.1.3.3). Catalysed by aldose 1-epimerase: ICJ55_09800.
- D-Glucono-1,5-lactone <=> D-Gluconic acid. D-Glucono-1,5-lactone + H2O <=> D-Gluconic acid (R01519, EC 3.1.1.17). Catalysed by gluconolactonase: ICJ55_01960.
- Butanal <=> Butanoyl-CoA. Butanal + CoA + NAD+ <=> Butanoyl-CoA + NADH + H+ (R01172, EC 1.2.1.10). Catalysed by acetaldehyde dehydrogenase / alcohol dehydrogenase: adhE.
- Benzoyl phosphate <=> Benzoate. Benzoyl phosphate + H2O <=> Benzoate + Orthophosphate (R01421, EC 3.6.1.7). Catalysed by acylphosphatase: ICJ55_04395.
- L-Homoserine <=> O-Phospho-L-homoserine. ATP + L-Homoserine <=> ADP + O-Phospho-L-homoserine (R01771, EC 2.7.1.39). Catalysed by homoserine kinase: thrB (ICJ55_05440).
- O-Phospho-L-homoserine <=> L-Threonine. O-Phospho-L-homoserine + H2O <=> L-Threonine + Orthophosphate (R01466, EC 4.2.3.1). Catalysed by threonine synthase: thrC (ICJ55_03895).
- L-Homoserine <=> L-Aspartate 4-semialdehyde. L-Homoserine + NAD+ <=> L-Aspartate 4-semialdehyde + NADH + H+ (R01773, EC 1.1.1.3). Catalysed by bifunctional aspartokinase / homoserine dehydrogenase 1: thrA.
- L-Homoserine <=> L-Aspartate 4-semialdehyde. L-Homoserine + NADP+ <=> L-Aspartate 4-semialdehyde + NADPH + H+ (R01775, EC 1.1.1.3). Catalysed by bifunctional aspartokinase / homoserine dehydrogenase 1: thrA.
- L-Homoserine <=> O-Succinyl-L-homoserine. Succinyl-CoA + L-Homoserine <=> CoA + O-Succinyl-L-homoserine (R01777, EC 2.3.1.46). Catalysed by homoserine O-acetyltransferase/O-succinyltransferase: ICJ55_08650.
- (S)-Lactaldehyde <=> (S)-Lactate. (S)-Lactaldehyde + NAD+ + H2O <=> (S)-Lactate + NADH + H+ (R01446, EC 1.2.1.22). Catalysed by lactaldehyde dehydrogenase / glycolaldehyde dehydrogenase: aldA.
- Trimethylamine N-oxide <=> Trimethylamine. Trimethylamine + 2 Ferricytochrome c + H2O <=> Trimethylamine N-oxide + 2 Ferrocytochrome c + 2 H+ (R02560, EC 1.7.2.3). Catalysed by trimethylamine-N-oxide reductase (cytochrome c): torA (ICJ55_02990); trimethylamine-N-oxide reductase (cytochrome c): torA (ICJ55_07810), ICJ55_07830.
- epsilon-Caprolactone <=> 6-Hydroxyhexanoic acid. epsilon-Caprolactone + H2O <=> 6-Hydroxyhexanoic acid (R03751, EC 3.1.1.17). Catalysed by gluconolactonase: ICJ55_01960.
- 4-Hydroxyphenylacetate <=> 3,4-Dihydroxyphenylacetate. 4-Hydroxyphenylacetate + Oxygen + NADH + H+ <=> 3,4-Dihydroxyphenylacetate + NAD+ + H2O (R02698, EC 1.14.14.9). Catalysed by flavin reductase (NADH): hpaC (ICJ55_09905).
- N-Succinyl-LL-2,6-diaminoheptanedioate <=> LL-2,6-Diaminoheptanedioate. N-Succinyl-LL-2,6-diaminoheptanedioate + H2O <=> Succinate + LL-2,6-Diaminoheptanedioate (R02734, EC 3.5.1.18). Catalysed by succinyl-diaminopimelate desuccinylase: dapE (ICJ55_03775).
- LL-2,6-Diaminoheptanedioate <=> meso-2,6-Diaminoheptanedioate (R02735, EC 5.1.1.7). Catalysed by diaminopimelate epimerase: dapF (ICJ55_01570).
- meso-2,6-Diaminoheptanedioate <=> L-Lysine. meso-2,6-Diaminoheptanedioate <=> L-Lysine + CO2 (R00451, EC 4.1.1.20). Catalysed by diaminopimelate decarboxylase: lysA (ICJ55_02665).
- L-Fucose <=> L-Fuculose (R03163, EC 5.3.1.25, 5.3.1.3). Catalysed by L-fucose/D-arabinose isomerase: fucI (ICJ55_02080).
- L-Fuculose <=> L-Fuculose 1-phosphate. ATP + L-Fuculose <=> ADP + L-Fuculose 1-phosphate (R03241, EC 2.7.1.51). Catalysed by L-fuculokinase: fucK (ICJ55_02085).
- L-Fuculose 1-phosphate <=> (S)-Lactaldehyde + Glycerone phosphate. L-Fuculose 1-phosphate <=> Glycerone phosphate + (S)-Lactaldehyde (R02262, EC 4.1.2.17). Catalysed by L-fuculose-phosphate aldolase: ICJ55_02095.
- D-Fructose <=> D-Fructose 1-phosphate. Protein N(pi)-phospho-L-histidine + D-Fructose <=> Protein histidine + D-Fructose 1-phosphate (R03232, EC 2.7.1.202). Catalysed by fructose PTS system EIIBC or EIIC component: ICJ55_06180.
- O-Phospho-L-serine <=> 3-Phosphonooxypyruvate. O-Phospho-L-serine + 2-Oxoglutarate <=> 3-Phosphonooxypyruvate + L-Glutamate (R04173, EC 2.6.1.52). Catalysed by phosphoserine aminotransferase: serC (ICJ55_08275).
- 2,3,4,5-Tetrahydrodipicolinate <=> (2S,4S)-4-Hydroxy-2,3,4,5-tetrahydrodipicolinate. 2,3,4,5-Tetrahydrodipicolinate + NAD+ + H2O <=> (2S,4S)-4-Hydroxy-2,3,4,5-tetrahydrodipicolinate + NADH + H+ (R04198, EC 1.17.1.8). Catalysed by 4-hydroxy-tetrahydrodipicolinate reductase: dapB (ICJ55_07845).
- 2,3,4,5-Tetrahydrodipicolinate <=> (2S,4S)-4-Hydroxy-2,3,4,5-tetrahydrodipicolinate. 2,3,4,5-Tetrahydrodipicolinate + NADP+ + H2O <=> (2S,4S)-4-Hydroxy-2,3,4,5-tetrahydrodipicolinate + NADPH + H+ (R04199, EC 1.17.1.8). Catalysed by 4-hydroxy-tetrahydrodipicolinate reductase: dapB.
- 2,3,4,5-Tetrahydrodipicolinate <=> N-Succinyl-2-L-amino-6-oxoheptanedioate. Succinyl-CoA + 2,3,4,5-Tetrahydrodipicolinate + H2O <=> CoA + N-Succinyl-2-L-amino-6-oxoheptanedioate (R04365, EC 2.3.1.117). Catalysed by 2,3,4,5-tetrahydropyridine-2,6-dicarboxylate N-succinyltransferase: dapD (ICJ55_02880).
- N-Succinyl-LL-2,6-diaminoheptanedioate <=> N-Succinyl-2-L-amino-6-oxoheptanedioate. N-Succinyl-LL-2,6-diaminoheptanedioate + 2-Oxoglutarate <=> N-Succinyl-2-L-amino-6-oxoheptanedioate + L-Glutamate (R04475, EC 2.6.1.17). Catalysed by acetylornithine/N-succinyldiaminopimelate aminotransferase: ICJ55_05425.
- trans-3-Chloro-2-propene-1-ol <=> trans-3-Chloroallyl aldehyde. trans-3-Chloro-2-propene-1-ol + NAD+ <=> trans-3-Chloroallyl aldehyde + NADH + H+ (R05233, EC 1.1.1.1). Catalysed by acetaldehyde dehydrogenase / alcohol dehydrogenase: adhE.
- cis-3-Chloro-2-propene-1-ol <=> cis-3-Chloroallyl aldehyde. cis-3-Chloro-2-propene-1-ol + NAD+ <=> cis-3-Chloroallyl aldehyde + NADH + H+ (R05234, EC 1.1.1.1). Catalysed by acetaldehyde dehydrogenase / alcohol dehydrogenase: adhE.
- 1-Hydroxymethylnaphthalene <=> 1-Naphthaldehyde. 1-Hydroxymethylnaphthalene + NAD+ <=> 1-Naphthaldehyde + NADH + H+ (R06917, EC 1.1.1.1). Catalysed by acetaldehyde dehydrogenase / alcohol dehydrogenase: adhE.
- (2-Naphthyl)methanol <=> 2-Naphthaldehyde. (2-Naphthyl)methanol + NAD+ <=> 2-Naphthaldehyde + NADH + H+ (R06927, EC 1.1.1.1). Catalysed by acetaldehyde dehydrogenase / alcohol dehydrogenase: adhE.

## Other genes on the map
- fucU (ICJ55_02090): L-fucose mutarotase [K02431; EC 5.1.3.29]
- ICJ55_02995: pentahemic C cytochrome [K03532]
- torD (ICJ55_02985): molecular chaperone TorD [K03533]
- fdx (ICJ55_08925): ISC system 2Fe-2S type ferredoxin [K04755]
- ICJ55_07805: NapC/NirT family cytochrome c [K07821]

This pathway is Microbial metabolism in diverse environments - Mannheimia bovis.
KEGG pathway mbos01120
Class: Pathway map

## Modules complete in this genome
- Pentose phosphate pathway (Pentose phosphate cycle) (M00004)
- Pentose phosphate pathway, oxidative phase, glucose-6P => ribulose-5P (M00006)
- Pentose phosphate pathway, non-oxidative phase, fructose-6P => ribose-5P (M00007)
- Phosphate acetyltransferase-acetate kinase pathway, acetyl-CoA => acetate (M00579)
- CAM (Crassulacean acid metabolism), dark (M00168)

## Related pathways
- Glycolysis / Gluconeogenesis; Citrate cycle (TCA cycle); Pentose phosphate pathway; Fructose and mannose metabolism; Ascorbate and aldarate metabolism; Purine metabolism; Glycine, serine and threonine metabolism; Lysine biosynthesis; Lysine degradation; Tyrosine metabolism; Phenylalanine metabolism; Benzoate degradation; Inositol phosphate metabolism; Pyruvate metabolism; Chloroalkane and chloroalkene degradation; Naphthalene degradation; Aminobenzoate degradation; Glyoxylate and dicarboxylate metabolism; Methane metabolism; Carbon fixation by Calvin cycle; Other carbon fixation pathways; Vitamin B6 metabolism; Nicotinate and nicotinamide metabolism; Nitrogen metabolism; Sulfur metabolism
